coniferin metabolism in an organism or community that the file does not name
Subsystem of Generated from BioCyc Pathway/Genome Database (bernardnguyen/RetSynth), a genome-scale metabolic model of an organism or community that the file does not name. It holds 4 reactions and 4 genes.

- coniferin + H2O → coniferyl alcohol + alpha-D-glucopyranose in the CCO-CYTOSOL. CONIFERIN-BETA-GLUCOSIDASE-RXN-CPD-1777/WATER//CONIFERYL-ALCOHOL/ALPHA-GLUCOSE.48. (EC 3.2.1.126), encoded by () or () or (G-9044) or ().
- UDP-alpha-D-glucose + coniferyl alcohol → H+ + coniferin + UDP in the CCO-CYTOSOL. 2.4.1.111-RXN, encoded by (G-15536) or () or () or (AT5G26310) or (AT5G66690) or ().
- coniferin + H2O → coniferyl alcohol + beta-D-glucopyranose in the CCO-CYTOSOL. CONIFERIN-BETA-GLUCOSIDASE-RXN-CPD-1777/WATER//CONIFERYL-ALCOHOL/GLC.38. (EC 3.2.1.126), encoded by () or () or (G-9044) or ().
- H2O + coniferin → coniferyl alcohol + D-glucopyranose in the CCO-CYTOSOL. Coniferin beta-D-glucosidase (EC 3.2.1.126), encoded by () or () or (G-9044) or ().

Genes: G-9044, G-15536, AT5G26310, AT5G66690